A KEGG organism pathway
Organism: Methylocystis sp. SB2 (Prokaryotes > Bacteria > Alphaproteobacteria > Methylocystis)
Derived from the reference map by orthology, which does not show that the pathway is active here.
Only part of this genome's gene assignments is listed here.

Reactions
  S-Adenosyl-L-homocysteine => L-Homocysteine. S-Adenosyl-L-homocysteine + H2O <=> Adenosine + L-Homocysteine (R00192, EC 3.13.2.1). Catalysed by adenosylhomocysteinase: ahcY (LNB28_07555).
  Tetrahydrofolate <=> 5,10-Methylenetetrahydrofolate. [Protein]-S8-aminomethyldihydrolipoyllysine + Tetrahydrofolate <=> Dihydrolipoylprotein + 5,10-Methylenetetrahydrofolate + Ammonia (R04125, EC 2.1.2.10). Catalysed by glycine cleavage system T protein (aminomethyltransferase): gcvT (LNB28_09555).
  5,10-Methylenetetrahydrofolate => 5-Methyltetrahydrofolate. 5-Methyltetrahydrofolate + NAD+ <=> 5,10-Methylenetetrahydrofolate + NADH + H+ (R07168, EC 1.5.1.54). Catalysed by methylenetetrahydrofolate reductase (NADH): metF (LNB28_10495).
  5,10-Methenyltetrahydrofolate => Folinic acid. Folinic acid <=> 5,10-Methenyltetrahydrofolate + H2O (R02300, EC 2.1.2.10). Catalysed by glycine cleavage system T protein (aminomethyltransferase): gcvT.
  5,10-Methenyltetrahydrofolate => Tetrahydrofolate. 5'-Phosphoribosylglycinamide + 5,10-Methenyltetrahydrofolate + H2O <=> 5'-Phosphoribosyl-N-formylglycinamide + Tetrahydrofolate (R04326, EC 2.1.2.2). Catalysed by phosphoribosylglycinamide formyltransferase 1: purN (LNB28_16405).
  10-Formyltetrahydrofolate <=> Tetrahydrofolate. 10-Formyltetrahydrofolate + 5'-Phosphoribosylglycinamide <=> Tetrahydrofolate + 5'-Phosphoribosyl-N-formylglycinamide (R04325, EC 2.1.2.2). Catalysed by phosphoribosylglycinamide formyltransferase 1: purN.
  10-Formyltetrahydrofolate <=> Tetrahydrofolate. 10-Formyltetrahydrofolate + 1-(5'-Phosphoribosyl)-5-amino-4-imidazolecarboxamide <=> Tetrahydrofolate + 1-(5'-Phosphoribosyl)-5-formamido-4-imidazolecarboxamide (R04560, EC 2.1.2.3). Catalysed by phosphoribosylaminoimidazolecarboxamide formyltransferase / IMP cyclohydrolase: purH (LNB28_15010).

Other genes on the map
  gcvPA (LNB28_09565): glycine cleavage system P protein (glycine dehydrogenase) subunit 1 [K00282; EC 1.4.4.2]
  lpdA (LNB28_04970): dihydrolipoyl dehydrogenase [K00382; EC 1.8.1.4]
  lpdA (LNB28_14115): dihydrolipoyl dehydrogenase [K00382; EC 1.8.1.4]
  gcvH (LNB28_09560): glycine cleavage system H protein [K02437]

Name of this pathway: One carbon pool by folate - Methylocystis sp. SB2
KEGG pathway mesz00670
Class: Metabolism > Metabolism of cofactors and vitamins
